Pathway: Quorum sensing - Corynebacterium glutamicum K051
KEGG pathway cgu02024
Organism: Corynebacterium glutamicum K051 (Prokaryotes > Bacteria > Actinomycetota > Corynebacterium)
The steps and any description are KEGG's general ones. This genome's genes are matched to them by orthology.
Class: Cellular Processes > Cellular community - prokaryotes

[Genes]
TrpE (WA5_2927): anthranilate synthase component I [K01657; EC 4.1.3.27]
TrpG (WA5_2928): anthranilate synthase component II [K01658; EC 4.1.3.27]
AroF (WA5_0950): 3-deoxy-7-phosphoheptulonate synthase [K01626; EC 2.5.1.54]
AroG (WA5_2098): 3-Deoxy-D-arabino-heptulosonate 7-phosphate (DAHP) synthase [K01626; EC 2.5.1.54]
FadD5 (WA5_0388): acyl-CoA synthase [K01897; EC 6.2.1.3]
FadD15 (WA5_2216): long-chain acyl-CoA synthetase (AMP-forming) [K01897; EC 6.2.1.3]
glxR (WA5_0286): cAMP-binding domain containing protein [K10914]
RibG (WA5_1535): pyrimidine reductase [K11752; EC 3.5.4.26, 1.1.1.193]
WA5_1026: hypothetical protein [K09936]
WA5_1915: ABC-type transporter, periplasmic component [K15580]
WA5_2294: ABC-type transport systems, periplasmic components [K15580]
WA5_1916: ABC-type transporter, permease component [K15581]
WA5_1917: ABC-type transporter, permease component [K15582]
WA5_1918: ABC-type transporter, duplicated ATPase component [K10823, K15583]
DciAE (WA5_1592): dipeptide-binding protein DciAE [K02035]
WA5_2238: ABC-type transporter, periplasmic component [K02035]
WA5_2353: ABC-type transporter, periplasmic component [K02035]
WA5_2239: ABC-type transporter, permease component [K02033]
WA5_2352: ABC-type transporter, permease component [K02033]
WA5_2563: ABC-type transporter, permease component [K02033]
WA5_2240: ABC-type transporter, permease component [K02034]
WA5_2351: ABC-type transporter, permease component [K02034]
WA5_2564: ABC-type transporter, ATPase component [K02031]
WA5_2241: ABC-type transporter, duplicated ATPase component [K02031]
WA5_2350: ABC-type transporter, duplicated ATPase component [K02031]
WA5_2565: ABC-type transporter, ATPase component [K02032]
WA5_2839: putative inner membrane protein translocase component YidC [K03217]
WA5_2991: putative inner membrane protein translocase component YidC [K03217]
SecE (WA5_0457): translocase [K03073]
SecG (WA5_1522): protein-export membrane protein [K03075]
SecY (WA5_0532): preprotein translocase SecY [K03076]
SecN (WA5_1595): preprotein translocase subunit YajC [K03210]
SecA (WA5_0726): translocase [K03070; EC 7.4.2.8]
SecA2 (WA5_1384): translocase [K03070; EC 7.4.2.8]
FtsY (WA5_1984): signal recognition particle GTPase [K03110]
Srp (WA5_1980): signal recognition particle GTPase [K03106; EC 3.6.5.4]
